Pentose phosphate pathway in Homo sapiens
Subsystem of blankName (saracardoso/Metabolic_Models), a genome-scale metabolic model of Homo sapiens. It holds 29 reactions and 29 genes.

1. MAR04351, EC 5.3.1.6
   ribose-5-phosphate ⇌ ribulose-5-phosphate  (endoplasmic reticulum)
   Genes: RPIA
   Evidence: PMID 14690456, 14988808, 15234337, 2843500

2. MAR04354, EC 5.4.2.2, 5.4.2.7
   ribose-1-phosphate ⇌ ribose-5-phosphate  (cytosol)
   Genes: PGM1 or PGM2
   Evidence: PMID 14953458, 3023765, 5769188, 8050998

3. MAR04052, EC 2.7.6.1
   ATP + ribose-5-phosphate → AMP + H+ + PRPP  (cytosol)
   Genes: PRPS2 or PRPS1 or PRPS1L1
   Evidence: PMID 11101685, 7572345

4. MAR04350, EC 2.7.1.15
   ADP + H+ + ribose-5-phosphate ⇌ ATP + ribose  (cytosol)
   Genes: BABAM2 or RBKS
   Evidence: PMID 13295274, 17618002

5. MAR04841, EC 1.2.1.5
   H+ + NADH + ribose ⇌ NAD+ + ribitol  (cytosol)
   Genes: ALDH3B1 or ALDH3A1 or ALDH3B2 or ALDH1A3
   Evidence: PMID 15234337

6. MAR04352, EC 5.3.1.6
   ribose-5-phosphate ⇌ ribulose-5-phosphate  (cytosol)
   Genes: RPIA
   Evidence: PMID 14690456, 14988808, 15234337, 2843500

7. Ribulose 5-Phosphate 3-Epimerase, EC 5.1.3.1
   2 ribulose-5-phosphate ⇌ 2 D-xylulose-5-phosphate  (cytosol)
   Genes: RPE
   Evidence: PMID 4382012, 13575411

8. MAR04404, EC 2.2.1.1
   D-xylulose-5-phosphate + erythrose-4-phosphate → fructose-6-phosphate + GAP  (cytosol)
   Genes: TKTL1 or TKTL2 or TKT
   Evidence: PMID 234468, 2495942, 2843500, 3089282, 5141430, 7115375, 7154948, 9924800 Closed in the default model.

9. MAR04565, EC 2.2.1.2
   GAP + sedoheptulose-7-phosphate ⇌ erythrose-4-phosphate + fructose-6-phosphate  (cytosol)
   Genes: TALDO1
   Evidence: PMID 8549825

10. MAR04477, EC 5.1.3.1
   D-xylulose-5-phosphate → ribulose-5-phosphate  (cytosol)
   Genes: RPE or RPEL1
   Evidence: PMID 15234337, 234468, 2843500 Closed in the default model.

11. MAR04501, EC 2.2.1.1
   D-xylulose-5-phosphate + ribose-5-phosphate → GAP + sedoheptulose-7-phosphate  (cytosol)
   Genes: TKTL1 or TKTL2 or TKT
   Evidence: PMID 13385248, 2495942 Closed in the default model.

12. MAR04568, EC 2.7.1.11
   H+ + sedoheptulose-1,7-bisphosphate + UDP ⇌ sedoheptulose-7-phosphate + UTP  (cytosol)
   Genes: PFKP or PFKL or PFKM
   Evidence: PMID 11945275

13. MAR04567, EC 2.7.1.11
   ADP + H+ + sedoheptulose-1,7-bisphosphate → ATP + sedoheptulose-7-phosphate  (cytosol)
   Genes: PFKP or PFKL or PFKM
   Evidence: PMID 4084320, 4272358 Closed in the default model.

14. MAR04710, EC 5.4.2.7
   2-deoxy-D-ribose-1-phosphate → 2-deoxy-D-ribose-5-phosphate  (cytosol)
   Genes: PGM2 or ST20
   Evidence: PMID 3023765 Closed in the default model.

15. MAR04398, EC 4.1.2.4
   2-deoxy-D-ribose-5-phosphate → acetaldehyde + GAP  (cytosol)
   Genes: DERA
   Evidence: PMID 4989681, 9226884 Closed in the default model.

16. MAR08074, EC 2.7.1.15
   ATP + deoxyribose → 2-deoxy-D-ribose-5-phosphate + ADP + H+  (cytosol)
   Genes: BABAM2 or RBKS Closed in the default model.

17. L-Arabinitol 4-Dehydrogenase, EC 3.1.1.4
   NAD+ + D-Arabitol ⇌ H+ + L-xylulose + NADH  (cytosol)
   Evidence: PMID 16435225

18. Hydrolysis of Glycylphenylalanine
   H2O + Glycyl-Phenylalanine → glycine + phenylalanine  (cytosol) Closed in the default model.

19. MAR04304, EC 1.1.1.49
   glucose-6-phosphate + NADP+ → glucono-1,5-lactone-6-phosphate + H+ + NADPH  (endoplasmic reticulum)
   Genes: G6PD
   Evidence: PMID 15774558, 16756494, 2753047, 4169027

20. MAR04623, EC 3.1.1.31
   glucono-1,5-lactone-6-phosphate + H2O → 6-phospho-D-gluconate + H+  (endoplasmic reticulum)
   Genes: H6PD or PGLS
   Evidence: PMID 3858849, 3932573, 6852020, 971315

21. MAR04473, EC 1.1.1.44
   6-phospho-D-gluconate + NADP+ → CO2 + NADPH + ribulose-5-phosphate  (endoplasmic reticulum)
   Genes: PGD
   Evidence: PMID 12398160, 1504088, 15558954, 16756494, 2753047, 3943305, 6212636, 7194116, 7225115, 7623792 Closed in the default model.

22. MAR08653, EC 3.1.1.31
   glucono-1,5-lactone-6-phosphate + H+ + NADH ⇌ glucose-6-phosphate + NAD+  (endoplasmic reticulum)
   Genes: H6PD or PGLS

23. MAR04306, EC 1.1.1.49
   glucono-1,5-lactone-6-phosphate + H+ + NADPH ⇌ glucose-6-phosphate + NADP+  (cytosol)
   Genes: G6PD
   Evidence: PMID 15774558, 16756494, 2753047, 4169027

24. Glucose 6-Phosphate Dehydrogenase
   3 glucose-6-phosphate + 3 NADP+ → 3 glucono-1,5-lactone-6-phosphate + 3 H+ + 3 NADPH  (cytosol)
   Genes: G6PD
   Evidence: PMID 4382012, 13575411

25. MAR04625, EC 3.1.1.31
   glucono-1,5-lactone-6-phosphate + H2O → 6-phospho-D-gluconate + H+  (cytosol)
   Genes: H6PD or PGLS
   Evidence: PMID 3858849, 3932573, 6852020, 971315

26. MAR04474, EC 1.1.1.44
   6-phospho-D-gluconate + NADP+ → CO2 + NADPH + ribulose-5-phosphate  (cytosol)
   Genes: PGD
   Evidence: PMID 12398160, 1504088, 15558954, 16756494, 2753047, 3943305, 6212636, 7194116, 7225115, 7623792 Closed in the default model.

27. MAR04476, EC 2.3.1.57
   6-phospho-D-gluconate + ADP + H+ ⇌ ATP + D-gluconic acid  (cytosol)
   Genes: SAT1 or SAT2
   Evidence: PMID 10978316

28. Phosphogluconate Dehydrogenase, EC 1.1.1.44
   3 6-phospho-D-gluconate + 3 NADP+ → 3 CO2 + 3 NADPH + 3 ribulose-5-phosphate  (cytosol)
   Genes: PGD
   Evidence: PMID 4382012, 13575411 Closed in the default model.

29. 6-Phosphogluconolactonase, EC 3.1.1.31
   3 glucono-1,5-lactone-6-phosphate + 3 H2O → 3 6-phospho-D-gluconate + 3 H+  (cytosol)
   Genes: PGLS
   Evidence: PMID 4382012, 13575411